tRNA charging in Streptococcus thermophilus
Subsystem of Streptococcus_thermophilus_LMG18311_basic (SystemsBioinformatics/pub-data), a genome-scale metabolic model of Streptococcus thermophilus. It holds 18 reactions.
The model file names no subsystems; reactions are grouped by the subsystem or pathway that their identifiers have in BiGG, VMH, KEGG or MetaCyc, so a group may be only a fragment of its pathway.

1. Alanyl tRNA synthetase (ALATRS), EC 6.1.1.7
   L Alanine + ATP + tRNA Ala -> Diphosphate + L Alanyl tRNA Ala + H + AMP  (cytosol)

2. Asparaginyl tRNA synthetase (ASNTRS), EC 6.1.1.22
   L Asparagine + tRNA Asn + ATP -> Diphosphate + L Asparaginyl tRNA Asn + H + AMP  (cytosol)

3. Arginyl tRNA synthetase (ARGTRS), EC 6.1.1.19
   L Arginine + ATP + tRNA Arg -> Diphosphate + L Arginyl tRNA Arg + H + AMP  (cytosol)

4. Seryl tRNA synthetase (SERTRS), EC 6.1.1.11
   L Serine + ATP + tRNA Ser -> Diphosphate + L Seryl tRNA Ser + H + AMP  (cytosol)

5. Isoleucyl tRNA synthetase (ILETRS), EC 6.1.1.5
   L Isoleucine + ATP + tRNA Ile -> Diphosphate + L Isoleucyl tRNA Ile + H + AMP  (cytosol)

6. Leucyl tRNA synthetase (LEUTRS), EC 6.1.1.4
   L Leucine + ATP + tRNA Leu -> Diphosphate + L Leucyl tRNA Leu + H + AMP  (cytosol)

7. Glycyl tRNA synthetase (GLYTRS), EC 6.1.1.14
   Glycine + tRNA Gly + ATP -> Diphosphate + H + Glycyl tRNA Gly + AMP  (cytosol)

8. Valyl tRNA synthetase (VALTRS), EC 6.1.1.9
   tRNA Val + L Valine + ATP -> Diphosphate + L Valyl tRNA Val + H + AMP  (cytosol)

9. Methionyl tRNA synthetase (METTRS), EC 6.1.1.10
   tRNA Met + ATP + L Methionine -> Diphosphate + H + L Methionyl tRNA Met + AMP  (cytosol)

10. Threonyl tRNA synthetase (THRTRS), EC 6.1.1.3
   L Threonine + tRNA Thr + ATP -> Diphosphate + L Threonyl tRNA Thr + H + AMP  (cytosol)

11. Prolyl tRNA synthetase (PROTRS), EC 6.1.1.15
   tRNA Pro + ATP + L Proline -> Diphosphate + L Prolyl tRNA Pro + AMP + H  (cytosol)

12. Tyrosyl tRNA synthetase (TYRTRS), EC 6.1.1.1
   tRNA Tyr + L Tyrosine + ATP -> Diphosphate + L Tyrosyl tRNA Tyr + H + AMP  (cytosol)

13. Aspartyl tRNA synthetase (ASPTRS), EC 6.1.1.12, 6.1.1.23
   tRNA Asp + L Aspartate + ATP -> Diphosphate + L Aspartyl tRNA Asp + H + AMP  (cytosol)

14. Lysyl tRNA synthetase (LYSTRS), EC 6.1.1.6
   L Lysine + tRNA Lys + ATP -> Diphosphate + L Lysine tRNA Lys + H + AMP  (cytosol)

15. Tryptophanyl tRNA synthetase (TRPTRS), EC 6.1.1.2
   L Tryptophan + tRNA Trp + ATP -> Diphosphate + L Tryptophanyl tRNA Trp + H + AMP  (cytosol)

16. Histidyl tRNA synthetase (HISTRS), EC 6.1.1.21
   L Histidine + tRNA His + ATP -> Diphosphate + L Histidyl tRNA His + H + AMP  (cytosol)

17. Cysteinyl tRNA synthetase (CYSTRS), EC 6.1.1.15, 6.1.1.16
   tRNA Cys + ATP + L Cysteine -> Diphosphate + L Cysteinyl tRNA Cys + H + AMP  (cytosol)

18. Phenylalanyl tRNA synthetase (PHETRS), EC 6.1.1.20
   L Phenylalanine + tRNA Phe + ATP -> Diphosphate + L Phenylalanyl tRNA Phe + H + AMP  (cytosol)